Fatty acid elongation in Yersinia pestis bv. Antiqua (strain Angola)
Subsystem of Path2Models BMID000000141610, a genome-scale metabolic model of Yersinia pestis bv. Antiqua (strain Angola). It holds 19 reactions and 9 genes.
The model assigns no subsystems; reactions are grouped by the KEGG pathway of their KEGG reaction, so a group may be only a fragment of its pathway. Arrows are two-way because the pipeline did not curate directions.

reaction | equation | compartment | EC | gene rule | PMID
MNXR343_i: butanoyl-CoA:acetyl-CoA C-butanoyltransferase | CoA + 3-oxohexanoyl-CoA <-> acetyl-CoA(4-) + butanoyl-CoA | intracellular | 2.3.1.155, 2.3.1.16, 2.3.1.9 | YpAngola_A0383 or YpAngola_A1911 | -
MNXR344_i: Hexanoyl-CoA:acetyl-CoA C-acyltransferase | CoA + 3-oxooctanoyl-CoA <-> acetyl-CoA(4-) + hexanoyl-CoA | intracellular | 2.3.1.155, 2.3.1.16, 2.3.1.9 | YpAngola_A0383 or YpAngola_A1911 | -
MNXR345_i: Octanoyl-CoA:acetyl-CoA C-acyltransferase | CoA + 3-oxodecanoyl-CoA <-> acetyl-CoA(4-) + octanoyl-CoA(4-) | intracellular | 2.3.1.155, 2.3.1.16, 2.3.1.9 | YpAngola_A0383 or YpAngola_A1911 | -
MNXR346_i: Decanoyl-CoA:acetyl-CoA C-acyltransferase | CoA + 3-oxolauroyl-CoA <-> acetyl-CoA(4-) + decanoyl-CoA | intracellular | 2.3.1.155, 2.3.1.16, 2.3.1.9 | YpAngola_A0383 or YpAngola_A1911 | -
MNXR347_i: Lauroyl-CoA:acetyl-CoA C-acyltransferase | CoA + 3-oxotetradecanoyl-CoA <-> acetyl-CoA(4-) + lauroyl-CoA(4-) | intracellular | 2.3.1.155, 2.3.1.16, 2.3.1.9 | YpAngola_A0383 or YpAngola_A1911 | -
MNXR348_i: myristoyl-CoA:acetylCoA C-myristoyltransferase | CoA + 3-oxopalmitoyl-CoA(4-) <-> acetyl-CoA(4-) + myristoyl-CoA(4-) | intracellular | 2.3.1.155, 2.3.1.16, 2.3.1.9 | YpAngola_A0383 or YpAngola_A1911 | -
MNXR2901_i: (S)-hydroxyhexanoyl-CoA:NAD+ oxidoreductase | H(+) + NADH(2-) + 3-oxohexanoyl-CoA <-> (S)-3-hydroxyhexanoyl-CoA + NAD(+) | intracellular | 1.1.1.211, 1.1.1.35 | YpAngola_A0382 or YpAngola_A1912 | -
MNXR1866_i: (S)-Hydroxyhexanoyl-CoA hydro-lyase | H2O + trans-hex-2-enoyl-CoA <-> (S)-3-hydroxyhexanoyl-CoA | intracellular | 4.2.1.-, 4.2.1.17, 4.2.1.74 | YpAngola_A0382 or YpAngola_A1912 | -
MNXR2902_i: (S)-hydroxyoctanoyl-CoA:NAD+ oxidoreductase | H(+) + NADH(2-) + 3-oxooctanoyl-CoA <-> (S)-3-hydroxyoctanoyl-CoA + NAD(+) | intracellular | 1.1.1.211, 1.1.1.35 | YpAngola_A0382 or YpAngola_A1912 | -
MNXR1867_i: (S)-Hydroxyoctanoyl-CoA hydro-lyase | H2O + trans-oct-2-enoyl-CoA <-> (S)-3-hydroxyoctanoyl-CoA | intracellular | 4.2.1.17, 4.2.1.74 | YpAngola_A0382 or YpAngola_A1912 | -
MNXR2903_i: (S)-hydroxydecanoyl-CoA:NAD+ oxidoreductase | H(+) + NADH(2-) + 3-oxodecanoyl-CoA <-> (S)-3-hydroxydecanoyl-CoA + NAD(+) | intracellular | 1.1.1.211, 1.1.1.35 | YpAngola_A0382 or YpAngola_A1912 | -
MNXR1868_i: (S)-Hydroxydecanoyl-CoA hydro-lyase | H2O + trans-dec-2-enoyl-CoA <-> (S)-3-hydroxydecanoyl-CoA | intracellular | 4.2.1.17, 4.2.1.74 | YpAngola_A0382 or YpAngola_A1912 | -
MNXR2904_i: (S)-3-hydroxydodecanoyl-CoA:NAD+ oxidoreductase | H(+) + NADH(2-) + 3-oxolauroyl-CoA <-> (S)-3-hydroxylauroyl-CoA + NAD(+) | intracellular | 1.1.1.211, 1.1.1.35 | YpAngola_A0382 or YpAngola_A1912 | -
MNXR1869_i: (S)-3-Hydroxydodecanoyl-CoA hydro-lyase | H2O + trans-dodec-2-enoyl-CoA(4-) <-> (S)-3-hydroxylauroyl-CoA | intracellular | 4.2.1.17, 4.2.1.74 | YpAngola_A0382 or YpAngola_A1912 | -
MNXR2905_i: (S)-3-Hydroxytetradecanoyl-CoA:NAD+ oxidoreductase | H(+) + NADH(2-) + 3-oxotetradecanoyl-CoA <-> (S)-3-hydroxytetradecanoyl-CoA + NAD(+) | intracellular | 1.1.1.211, 1.1.1.35 | YpAngola_A0382 or YpAngola_A1912 | -
MNXR1870_i: (S)-3-Hydroxytetradecanoyl-CoA hydro-lyase | H2O + trans-tetradec-2-enoyl-CoA <-> (S)-3-hydroxytetradecanoyl-CoA | intracellular | 4.2.1.17, 4.2.1.74 | YpAngola_A0382 or YpAngola_A1912 | -
MNXR2906_i: (S)-3-Hydroxyhexadecanoyl-CoA:NAD+ oxidoreductase | H(+) + NADH(2-) + 3-oxopalmitoyl-CoA(4-) <-> NAD(+) + (S)-3-hydroxypalmitoyl-CoA | intracellular | 1.1.1.211, 1.1.1.35 | YpAngola_A0382 or YpAngola_A1912 | -
MNXR1871_i: (S)-3-Hydroxyhexadecanoyl-CoA hydro-lyase | H2O + (E)-hexadec-2-enoyl-CoA <-> (S)-3-hydroxypalmitoyl-CoA | intracellular | 4.2.1.17, 4.2.1.74 | YpAngola_A0382 or YpAngola_A1912 | -
MNXR1988_i: Palmitoyl-CoA hydrolase | H2O + palmitoyl-CoA <-> H(+) + palmitate + CoA | intracellular | 3.1.2.2, 3.1.2.22 | YpAngola_A2327 or YpAngola_A3037 or YpAngola_A1271 or YpAngola_A2403 or YpAngola_A2933 | -

Genes: YpAngola_A0383, YpAngola_A1911, YpAngola_A0382, YpAngola_A1912, YpAngola_A2327, YpAngola_A3037, YpAngola_A1271, YpAngola_A2403, YpAngola_A2933